One subsystem of AGORA2 Staphylococcus aureus subsp aureus CIG1057, a genome-scale metabolic model of Staphylococcus aureus subsp aureus CIG1057, version 2.01: 6 reactions and 7 genes.

1. N-acetylglutamate synthase, EC 2.3.1.1
   Acetyl-CoA + L-glutamate → N-acetyl-L-glutamate(2-) + Coenzyme A + proton  (cytosol)
   Genes: 931432.3.714_19_1.peg or 931432.3.714_19_1.peg
   MetaNetX MNXR30582

2. Acetylornithine deacetylase, reversible, EC 3.5.1.14, 3.5.1.16
   N(2)-acetyl-L-ornithine + Water ⇌ Acetate + Ornithine  (cytosol)
   Genes: 931432.3.1448_8.peg or 931432.3.716_15.peg
   MetaNetX MNXR30607

3. ornithine carbamoyltransferase, EC 2.1.3.3
   Carbamoyl phosphate + Ornithine ⇌ L-citrulline + proton + hydrogenphosphate  (cytosol)
   Genes: 931432.3.1823_21.peg or 931432.3.463_21.peg
   MetaNetX MNXR51003

4. N-acetyl-g-glutamyl-phosphate reductase, EC 1.2.1.38
   2-acetamido-5-oxopentanoate + Nicotinamide adenine dinucleotide phosphate + hydrogenphosphate ⇌ N-acetyl-L-gamma-glutamyl phosphate(3-) + proton + Nicotinamide adenine dinucleotide phosphate - reduced  (cytosol)
   Genes: 931432.3.713.peg
   MetaNetX MNXR571

5. Arginase, EC 3.5.3.1
   L-arginine + Water → Ornithine + Urea  (cytosol)
   Genes: SACIG1057_RS18345
   Rhea 20572; KEGG R00551; MetaNetX MNXR95945

6. Spermidine Synthase, EC 2.5.1.16
   S-Adenosylmethioninamine + Putrescine → 5-Methylthioadenosine + proton + Spermidine  (cytosol)
   KEGG R01920; MetaNetX MNXR95860

Subsystem: Urea cycle